One subsystem of output (mishakula-group/BioEMMA_article), a genome-scale metabolic model of an organism or community that the file does not name: 8 reactions and 7 genes.

1. ATP:2-dehydro-3-deoxy-D-gluconate 6-phosphotransferase, EC 2.7.1.178, 2.7.1.45
   ATP + 2-keto-3-deoxygluconate => H+ + ADP + 2-Keto-3-deoxy-6-phosphogluconate  (cytosol)
   Genes: GJPNBCKF_02973
   MetaNetX MNXR97216

2. 2-dehydro-3-deoxy-D-gluconate-6-phosphate D-glyceraldehyde-3-phosphate-lyase, EC 4.1.2.55, 4.1.2.14
   2-Keto-3-deoxy-6-phosphogluconate <=> Pyruvate + Glyceraldehyde3-phosphate  (cytosol)
   Genes: GJPNBCKF_00139
   KEGG R05605; MetaNetX MNXR97897

3. 2-dehydro-3-deoxy-D-galactonate-6-phosphate D-glyceraldehyde-3-phosphate-lyase (pyruvate-forming), EC 4.1.2.55, 4.1.2.21
   2-Dehydro-3-deoxy-D-galactonate 6-phosphate <=> Pyruvate + Glyceraldehyde3-phosphate  (cytosol)
   Genes: GJPNBCKF_00139 or GJPNBCKF_02085
   KEGG R01064; MetaNetX MNXR97220

4. D-4-Hydroxy-2-oxoglutarate glyoxylate-lyase, EC 4.1.2.55, 4.1.2.14
   (2R)-2-hydroxy-4-oxopentanedioate <=> Pyruvate + Glyoxalate  (cytosol)
   Genes: GJPNBCKF_00139

5. 2-Dehydro-3-deoxy-D-gluconate:NAD+ 5-oxidoreductase, EC 1.1.1.127
   NAD + 2-keto-3-deoxygluconate <=> H+ + NADH + 2,5-Diketo-3-deoxy-D-gluconate  (cytosol)
   Genes: GJPNBCKF_00825 or GJPNBCKF_00896 or GJPNBCKF_02778
   MetaNetX MNXR107048

6. 5-Dehydro-4-deoxy-D-glucuronate ketol-isomerase, EC 5.3.1.17
   5-Dehydro-4-deoxy-D-glucuronate <=> 2,5-Diketo-3-deoxy-D-gluconate  (cytosol)
   Genes: GJPNBCKF_00897
   KEGG R04383; MetaNetX MNXR108856

7. 4-deoxy-L-threo-5-hexulose uronate isomerase, EC 5.3.1.17
   5-keto-4-deoxyuronate <=> 2,5-diketo-3-deoxygluconate  (cytosol)
   Genes: GJPNBCKF_00897

8. ATP:2-dehydro-3-deoxy-D-gluconate 6-phosphotransferase, EC 2.7.1.178, 2.7.1.45
   ATP + 2-keto-3-deoxygluconate => H+ + ADP + 2-Dehydro-3-deoxy-D-galactonate 6-phosphate  (cytosol)
   Genes: GJPNBCKF_02973

Subsystem: 4-deoxy-L-threo-hex-4-enopyranuronate degradation